One subsystem of AGORA 1.03 Bacteroides sp. 2_1_33B, a genome-scale metabolic model of Bacteroides sp. 2_1_33B: 24 reactions and 34 genes.

1. Acetyl Coenzyme A Synthetase, EC 6.2.1.1
   acetate + ATP + CoA => Acetyl-CoA + AMP + Diphosphate  (cytosol)
   Genes: 469589.3.peg.2463

2. pyruvate dehydrogenase (dihydrolipoamide) reversible, EC 2.3.1.12, 2.3.1.168
   S-Acetyldihydrolipoamide + CoA <=> Acetyl-CoA + dihydrolipoamide  (cytosol)
   Genes: 469589.3.peg.788

3. pyruvate dehydrogenase (dihydrolipoamide dehydrogenase)
   dihydrolipoamide + NAD+ => H+ + lipoamide + NADH  (cytosol)
   Genes: 469589.3.peg.1536 or 469589.3.peg.786 or 469589.3.peg.828

4. pyruvate dehydrogenase (lipoamide), EC 1.2.4.1
   H+ + lipoamide + pyruvate => S-Acetyldihydrolipoamide + CO2  (cytosol)

5. Enolase, EC 4.2.1.11
   D-Glycerate 2-phosphate <=> H2O + Phosphoenolpyruvate  (cytosol)
   Genes: 469589.3.peg.2926

6. Pyruvate Kinase, EC 2.7.1.40
   ADP + H+ + Phosphoenolpyruvate => ATP + pyruvate  (cytosol)
   Genes: 469589.3.peg.2125

7. Pyruvate,phosphate dikinase., EC 2.7.9.1
   ATP + phosphate + pyruvate => AMP + H+ + Phosphoenolpyruvate + Diphosphate  (cytosol)
   Genes: 469589.3.peg.510

8. aldose 1-epimerase (glucose), reversible
   beta D-glucose <=> D-glucose  (cytosol)
   Genes: 469589.3.peg.1431 or 469589.3.peg.3623 or 469589.3.peg.3683

9. Hexokinase (D-Glucose:ATP), EC 2.7.1.1, 2.7.1.2
   ATP + D-glucose => ADP + D-Glucose 6-phosphate + H+  (cytosol)
   Genes: 469589.3.peg.1691 or 469589.3.peg.1827 or 469589.3.peg.2136 or 469589.3.peg.2408 or 469589.3.peg.304 or 469589.3.peg.3658

10. alpha-D-Glucose 6-phosphate ketol-isomerase, EC 5.1.3.15, 5.3.1.9
   D-Glucose 6-phosphate <=> beta-D-glucose 6-phosphate  (cytosol)
   Genes: 469589.3.peg.2135 or 469589.3.peg.3464

11. beta-D-Glucose 6-phosphate ketol-isomerase, EC 5.3.1.9
   beta-D-glucose 6-phosphate <=> D-Fructose 6-phosphate  (cytosol)
   Genes: 469589.3.peg.2135 or 469589.3.peg.3464

12. Phosphofructokinase, EC 2.7.1.11
   ATP + D-Fructose 6-phosphate => ADP + D-Fructose 1,6-bisphosphate + H+  (cytosol)
   Genes: 469589.3.peg.1440 or 469589.3.peg.3692

13. Fructose-Bisphosphate Aldolase, EC 4.1.2.13
   D-Fructose 1,6-bisphosphate <=> Dihydroxyacetone phosphate + Glyceraldehyde 3-phosphate  (cytosol)
   Genes: 469589.3.peg.1221 or 469589.3.peg.2499

14. Triose-Phosphate Isomerase, EC 5.3.1.1
   Dihydroxyacetone phosphate <=> Glyceraldehyde 3-phosphate  (cytosol)
   Genes: 469589.3.peg.2339

15. Glyceraldehyde-3-Phosphate Dehydrogenase, EC 1.2.1.12, 1.2.1.59
   Glyceraldehyde 3-phosphate + NAD+ + phosphate <=> 3-Phospho-D-glyceroyl phosphate + H+ + NADH  (cytosol)
   Genes: 469589.3.peg.3339

16. Phosphoglycerate Kinase, EC 2.7.2.3
   3-Phospho-D-glycerate + ATP <=> 3-Phospho-D-glyceroyl phosphate + ADP  (cytosol)
   Genes: 469589.3.peg.801

17. Fructose-Bisphosphatase, EC 3.1.3.11
   D-Fructose 1,6-bisphosphate + H2O => D-Fructose 6-phosphate + phosphate  (cytosol)
   Genes: 469589.3.peg.1754

18. Pyrophosphate--fructose 6-phosphate 1-phosphotransferase, beta subunit (EC 2.7.1.90)
   D-Fructose 6-phosphate + Diphosphate => D-Fructose 1,6-bisphosphate + H+ + phosphate  (cytosol)
   Genes: 469589.3.peg.1180

19. Glucose-6-Phosphate Isomerase, EC 5.3.1.9
   D-Glucose 6-phosphate <=> D-Fructose 6-phosphate  (cytosol)
   Genes: 469589.3.peg.2135 or 469589.3.peg.2137 or 469589.3.peg.3464

20. phosphoglucomutase
   beta D-Glucose 1-phosphate <=> beta-D-glucose 6-phosphate  (cytosol)
   Genes: 469589.3.peg.3467

21. Phosphoglucomutase, EC 5.4.2.2, 5.4.2.5, 5.4.2.8
   D-Glucose 1-phosphate <=> D-Glucose 6-phosphate  (cytosol)
   Genes: 469589.3.peg.2676

22. ATPD-glucose 6-phosphotransferase
   ATP + beta D-glucose => ADP + beta-D-glucose 6-phosphate + H+  (cytosol)
   Genes: 469589.3.peg.1691 or 469589.3.peg.1827 or 469589.3.peg.2136 or 469589.3.peg.2408 or 469589.3.peg.304 or 469589.3.peg.3658

23. Phosphofructokinase, EC 2.7.1.11, 2.7.1.144, 2.7.1.56
   ATP + D-Tagatose 6-phosphate => ADP + H+ + D-Tagatose 1,6-biphosphate  (cytosol)
   Genes: 469589.3.peg.1440 or 469589.3.peg.3692

24. Phosphoglycerate Mutase, EC 5.4.2.1, 5.4.2.11, 5.4.2.12
   D-Glycerate 2-phosphate <=> 3-Phospho-D-glycerate  (cytosol)
   Genes: 469589.3.peg.3192 or 469589.3.peg.3220 or 469589.3.peg.875

Subsystem: Glycolysis/gluconeogenesis